A KEGG organism pathway
Organism: Nostoc cf. commune (Prokaryotes > Bacteria > Cyanobacteriota > Nostoc)
Projected from a reference pathway through KEGG orthologs, so not all of it need apply to this organism.
Only part of this genome's gene assignments is listed here.

Reaction sequence 1:
1. UMP <=> UDP. ATP + UMP <=> ADP + UDP (R00158, EC 2.7.4.22). Catalysed by uridylate kinase: pyrH (ANSO36C_30370).
2. UDP <=> UTP. ATP + UDP <=> ADP + UTP (R00156, EC 2.7.4.6). Catalysed by nucleoside-diphosphate kinase: ndk (ANSO36C_49740).
3. UTP => CTP. ATP + UTP + Ammonia <=> ADP + Orthophosphate + CTP (R00571, EC 6.3.4.2). Catalysed by CTP synthase: pyrG (ANSO36C_09900). Alternatively: ATP + UTP + L-Glutamine + H2O <=> ADP + Orthophosphate + CTP + L-Glutamate (R00573, EC 6.3.4.2). Catalysed by CTP synthase: pyrG.
4. CTP <=> CDP. ATP + CDP <=> ADP + CTP (R00570, EC 2.7.4.6). Catalysed by nucleoside-diphosphate kinase: ndk.

Reaction sequence 2:
1. IMP => N6-(1,2-Dicarboxyethyl)-AMP. GTP + IMP + L-Aspartate <=> GDP + Orthophosphate + N6-(1,2-Dicarboxyethyl)-AMP (R01135, EC 6.3.4.4). Catalysed by adenylosuccinate synthase: purA (ANSO36C_50640).
2. N6-(1,2-Dicarboxyethyl)-AMP => AMP. N6-(1,2-Dicarboxyethyl)-AMP <=> Fumarate + AMP (R01083, EC 4.3.2.2). Catalysed by adenylosuccinate lyase: purB (ANSO36C_11890).
3. AMP <=> ADP. ATP + AMP <=> 2 ADP (R00127, EC 2.7.4.3). Catalysed by adenylate kinase: adk_1 (ANSO36C_14920), adk_2 (ANSO36C_36460).
4. ADP <=> ATP. ATP + NDP <=> ADP + Nucleoside triphosphate (R00331, EC 2.7.4.6). Catalysed by nucleoside-diphosphate kinase: ndk.

Reaction sequence 3 (genes listed for only part of it):
1. IMP => Xanthosine 5'-phosphate. Reaction R01130.
2. Xanthosine 5'-phosphate => GMP. ATP + Xanthosine 5'-phosphate + Ammonia <=> AMP + Diphosphate + GMP (R01230, EC 6.3.5.2). Catalysed by GMP synthase (glutamine-hydrolysing): guaA (ANSO36C_42570). Alternatively: ATP + Xanthosine 5'-phosphate + L-Glutamine + H2O <=> AMP + Diphosphate + GMP + L-Glutamate (R01231, EC 6.3.5.2). Catalysed by GMP synthase (glutamine-hydrolysing): guaA.
3. GMP <=> GDP. ATP + GMP <=> ADP + GDP (R00332, EC 2.7.4.8). Catalysed by guanylate kinase: gmk (ANSO36C_23730).
4. GDP <=> GTP. ATP + GDP <=> ADP + GTP (R00330, EC 2.7.4.6). Catalysed by nucleoside-diphosphate kinase: ndk.

Reaction sequence 4 (genes listed for only part of it):
1. ADP => dADP. Reaction R02017.
2. dADP <=> dATP. ATP + dADP <=> ADP + dATP (R01137, EC 2.7.4.6). Catalysed by nucleoside-diphosphate kinase: ndk.
3. New starting compound: GDP => dGDP. Reaction R02019.
4. dGDP <=> dGTP. ATP + dGDP <=> ADP + dGTP (R01857, EC 2.7.4.6). Catalysed by nucleoside-diphosphate kinase: ndk.
5. New starting compound: CDP => dCDP. Reaction R02024.
6. dCDP <=> dCTP. ATP + dCDP <=> ADP + dCTP (R02326, EC 2.7.4.6). Catalysed by nucleoside-diphosphate kinase: ndk.
7. New starting compound: UDP <=> dUDP. Reaction R02018.
8. dUDP <=> dUTP. ATP + dUDP <=> ADP + dUTP (R02331, EC 2.7.4.6). Catalysed by nucleoside-diphosphate kinase: ndk.

Reaction sequence 5 (genes listed for only part of it):
1. UDP <=> dUDP. Reaction R02018.
2. dUDP <=> dUTP. Reaction R02331 (ndk), as in step 8 of reaction sequence 4.
3. dUTP => dUMP. Reaction R02100.
4. dUMP => dTMP. 5,10-Methylenetetrahydrofolate + dUMP + NADPH + H+ <=> Tetrahydrofolate + dTMP + NADP+ (R06613, EC 2.1.1.148). Catalysed by thymidylate synthase (FAD): ANSO36C_14970.
5. dTMP => dTDP. ATP + dTMP <=> ADP + dTDP (R02094, EC 2.7.4.9). Catalysed by dTMP kinase: tmk (ANSO36C_05870).
6. dTDP <=> dTTP. ATP + dTDP <=> ADP + dTTP (R02093, EC 2.7.4.6). Catalysed by nucleoside-diphosphate kinase: ndk.

Reaction sequence 6 (genes listed for only part of it):
1. AMP => IMP. Reaction R00181.
2. IMP => Inosine. IMP + H2O <=> Inosine + Orthophosphate (R01126, EC 3.1.3.5). Catalysed by 5'/3'-nucleotidase: surE_1 (ANSO36C_16500), surE_2 (ANSO36C_44600).
3. From the substrate of step 1: AMP => Adenosine. AMP + H2O <=> Adenosine + Orthophosphate (R00183, EC 3.1.3.5). Catalysed by 5'/3'-nucleotidase: surE_1, surE_2.
4. Adenosine => Inosine. Adenosine + H2O <=> Inosine + Ammonia (R01560, EC 3.5.4.4). Catalysed by purine-nucleoside/S-methyl-5'-thioadenosine phosphorylase / adenosine deaminase: ANSO36C_35780.
5. Inosine <=> Hypoxanthine. Inosine + Orthophosphate <=> Hypoxanthine + alpha-D-Ribose 1-phosphate (R01863, EC 2.4.2.1). Catalysed by purine-nucleoside/S-methyl-5'-thioadenosine phosphorylase / adenosine deaminase: ANSO36C_35780.
6. Hypoxanthine => Xanthine. Reaction R01768 or R01769.
7. Xanthine => Urate. Reaction R02103 or R02107.

Reaction sequence 7 (genes listed for only part of it):
1. GMP => Guanosine. GMP + H2O <=> Guanosine + Orthophosphate (R01227, EC 3.1.3.5). Catalysed by 5'/3'-nucleotidase: surE_1, surE_2.
2. Guanosine <=> Guanine. Guanosine + Orthophosphate <=> Guanine + alpha-D-Ribose 1-phosphate (R02147, EC 2.4.2.1). Catalysed by purine-nucleoside/S-methyl-5'-thioadenosine phosphorylase / adenosine deaminase: ANSO36C_35780.
3. Guanine => Xanthine. Reaction R01676.
4. Xanthine => Urate. Reaction R02103 or R02107.

Further reactions:
* Adenine <=> AMP. AMP + Diphosphate <=> Adenine + 5-Phospho-alpha-D-ribose 1-diphosphate (R00190, EC 2.4.2.7). Catalysed by adenine phosphoribosyltransferase: apt (ANSO36C_42140).
* dGMP => Deoxyguanosine. dGMP + H2O <=> Deoxyguanosine + Orthophosphate (R01968, EC 3.1.3.5). Catalysed by 5'/3'-nucleotidase: surE_1, surE_2.
* dGMP <=> dGDP. ATP + dGMP <=> ADP + dGDP (R02090, EC 2.7.4.8). Catalysed by guanylate kinase: gmk.
* Cytosine => Uracil. Cytosine + H2O <=> Uracil + Ammonia (R00974, EC 3.5.4.1). Catalysed by cytosine/creatinine deaminase: ANSO36C_43780.
* Uracil => UMP. UMP + Diphosphate <=> Uracil + 5-Phospho-alpha-D-ribose 1-diphosphate (R00966, EC 2.4.2.9). Catalysed by pyrimidine operon attenuation protein / uracil phosphoribosyltransferase: pyrR (ANSO36C_13520).
* UMP => Uridine. UMP + H2O <=> Uridine + Orthophosphate (R00963, EC 3.1.3.5). Catalysed by 5'/3'-nucleotidase: surE_1, surE_2.
* Uridine <=> Uracil. Uridine + Orthophosphate <=> Uracil + alpha-D-Ribose 1-phosphate (R01876, EC 2.4.2.3). Catalysed by uridine phosphorylase: udp (ANSO36C_10760).
* CMP => Cytidine. CMP + H2O <=> Cytidine + Orthophosphate (R00511, EC 3.1.3.5). Catalysed by 5'/3'-nucleotidase: surE_1, surE_2.
* CMP <=> CDP. ATP + CMP <=> ADP + CDP (R00512, EC 2.7.4.25). Catalysed by pantoate ligase / CMP/dCMP kinase: panC_cmk (ANSO36C_07540).
* dUMP => dUDP. ATP + dUMP <=> ADP + dUDP (R02098, EC 2.7.4.9). Catalysed by dTMP kinase: tmk.
* dUMP => Deoxyuridine. dUMP + H2O <=> Deoxyuridine + Orthophosphate (R02102, EC 3.1.3.5). Catalysed by 5'/3'-nucleotidase: surE_1, surE_2.
* dCMP => Deoxycytidine. dCMP + H2O <=> Deoxycytidine + Orthophosphate (R01664, EC 3.1.3.5). Catalysed by 5'/3'-nucleotidase: surE_1, surE_2.
* dCMP <=> dCDP. ATP + dCMP <=> ADP + dCDP (R01665, EC 2.7.4.25). Catalysed by pantoate ligase / CMP/dCMP kinase: panC_cmk.
* dCTP => dUTP. dCTP + H2O <=> dUTP + Ammonia (R02325, EC 3.5.4.13). Catalysed by dCTP deaminase: ANSO36C_14940, ANSO36C_18190.
* dTMP => Thymidine. dTMP + H2O <=> Thymidine + Orthophosphate (R01569, EC 3.1.3.5). Catalysed by 5'/3'-nucleotidase: surE_1, surE_2.
* Adenosine <=> Adenine. Adenosine + Orthophosphate <=> Adenine + alpha-D-Ribose 1-phosphate (R01561, EC 2.4.2.1). Catalysed by purine-nucleoside/S-methyl-5'-thioadenosine phosphorylase / adenosine deaminase: ANSO36C_35780.
* Xanthosine 5'-phosphate => Xanthosine. Xanthosine 5'-phosphate + H2O <=> Xanthosine + Orthophosphate (R02719, EC 3.1.3.5). Catalysed by 5'/3'-nucleotidase: surE_1, surE_2.
* XTP => Xanthosine 5'-phosphate. XTP + H2O <=> Xanthosine 5'-phosphate + Diphosphate (R02720, EC 3.6.1.66). Catalysed by XTP/dITP diphosphohydrolase: ANSO36C_22370.
* dIDP <=> dITP. ATP + dIDP <=> ADP + dITP (R03530, EC 2.7.4.6). Catalysed by nucleoside-diphosphate kinase: ndk.
* dITP => 2'-Deoxyinosine 5'-phosphate. dITP + H2O <=> 2'-Deoxyinosine 5'-phosphate + Diphosphate (R03531, EC 3.6.1.66). Catalysed by XTP/dITP diphosphohydrolase: ANSO36C_22370.
* 2'-Deoxyinosine 5'-phosphate => Deoxyinosine. 2'-Deoxyinosine 5'-phosphate + H2O <=> Deoxyinosine + Orthophosphate (R12958, EC 3.1.3.5). Catalysed by 5'/3'-nucleotidase: surE_1, surE_2.
* IDP <=> ITP. ATP + IDP <=> ADP + ITP (R00722, EC 2.7.4.6). Catalysed by nucleoside-diphosphate kinase: ndk.
* dAMP <=> dADP. ATP + dAMP <=> ADP + dADP (R01547, EC 2.7.4.3). Catalysed by adenylate kinase: adk_1, adk_2.
* dAMP => Deoxyadenosine. dAMP + H2O <=> Deoxyadenosine + Orthophosphate (R02088, EC 3.1.3.5). Catalysed by 5'/3'-nucleotidase: surE_1, surE_2.

Name of this pathway: Nucleotide metabolism - Nostoc cf. commune
KEGG pathway ncf01232
Class: Pathway map

Modules complete in this genome:
* Adenine ribonucleotide biosynthesis, IMP => ADP,ATP (M00049)
* Pyrimidine ribonucleotide biosynthesis, UMP => UDP/UTP,CDP/CTP (M00052)
